pyrimidine deoxyribonucleosides degradation in an organism or community that the file does not name
Subsystem of output_pathwaytools_HS (PaulineGHG/aucomana), a genome-scale metabolic model of an organism or community that the file does not name. It holds 3 reactions and 3 genes.

reaction | equation | compartment | EC | gene rule | PMID
cytidine deaminase | H+ + 2'-deoxycytidine + H2O -> 2'-deoxyuridine + ammonium | cytosol | - | EcHS_A2277 | -
uridine phosphorylase | 2'-deoxyuridine + phosphate <-> uracil + 2-deoxy-α-D-ribose 1-phosphate | cytosol | - | EcHS_A4055 | -
thymidine phosphorylase | phosphate + thymidine <-> 2-deoxy-α-D-ribose 1-phosphate + thymine | cytosol | - | EcHS_A4617 | -